Pathway: Streptomycin biosynthesis - Acinetobacter sp. AS23
KEGG pathway aasz00521
Organism: Acinetobacter sp. AS23 (Prokaryotes > Bacteria > other Gammaproteobacteria > Acinetobacter)
Derived from the reference map by orthology, which does not show that the pathway is active here.
Only part of this genome's gene assignments is listed here.
Class: Metabolism > Biosynthesis of other secondary metabolites

Reactions:
D-Glucose 1-phosphate <=> D-Glucose 6-phosphate (R08639, EC 5.4.2.2). Catalysed by phosphomannomutase / phosphoglucomutase: K6I41_14770.
